Pentose and glucuronate interconversions in Escherichia coli P0304816 2
Subsystem of AGORA2 Escherichia coli P0304816 2, a genome-scale metabolic model of Escherichia coli P0304816 2, version 2.01. It holds 16 reactions and 15 genes.

reaction | equation | compartment | EC | gene rule | PMID
arabinose-5-phosphate isomerase | D-ribulose 5-phosphate(2-) <=> D-Arabinose 5-phosphate | cytosol | 5.3.1.13 | ECP03048162_RS19950 | -
altronate hydrolase | D-Altronate => 2-Dehydro-3-deoxy-D-gluconate + H2O | cytosol | 4.2.1.7 | ECP03048162_RS19405 | -
2-dehydro-3-deoxygluconokinase | 2-Dehydro-3-deoxy-D-gluconate + ATP => 2-Dehydro-3-deoxy-D-gluconate 6-phosphate + ADP + H+ | cytosol | 2.7.1.178, 2.7.1.45 | ECP03048162_RS21370 | -
L-arabinose isomerase | L-arabinose <=> L-Ribulose | cytosol | 5.3.1.4 | ECP03048162_RS02325 | -
glucuronate isomerase (D-glucuronate) | D-glucuronate <=> D-Fructuronate | cytosol | 5.3.1.12 | ECP03048162_RS19410 | -
Mannonate oxidoreductase | D-Mannonate + NAD+ <=> D-Fructuronate + H+ + NADH | cytosol | 1.1.1.57 | ECP03048162_RS10575 or ECP03048162_RS26000 | -
glucuronate isomerase (D-galacturonate) | D-Galacturonate <=> D-Tagaturonate | cytosol | 5.3.1.12 | ECP03048162_RS19410 | -
tagaturonate reductase | D-Altronate + NAD+ <=> H+ + NADH + D-Tagaturonate | cytosol | 1.1.1.58 | ECP03048162_RS10435 | -
3-keto-L-gulonate 6-phosphate decarboxylase | 3-keto-L-gulonate-6-phosphate + H+ => CO2 + L-Xylulose 5-phosphate | cytosol | 4.1.1.85 | ECP03048162_RS24970 | -
L-ribulose-5-phosphate 3-epimerase | L-Ribulose 5-phosphate <=> L-Xylulose 5-phosphate | cytosol | 5.1.3.22, 5.-.-.- | 1116178.3.4011_38.peg | -
D-mannonate hydrolyase | D-Mannonate => 2-Dehydro-3-deoxy-D-gluconate + H2O | cytosol | 4.2.1.8 | ECP03048162_RS25995 | -
L-ribulose-phosphate 4-epimerase | L-Ribulose 5-phosphate <=> D-xylulose 5-phosphate(2-) | cytosol | 5.1.3.4 | ECP03048162_RS02320 | -
Rhamnulokinase | ATP + L-xylulose <=> ADP + H+ + L-Xylulose 1-phosphate | cytosol | 2.7.1.5 | ECP03048162_RS23360 | -
xylose isomerase | aldehydo-D-xylose <=> D-xylulose | cytosol | 5.3.1.5 | ECP03048162_RS21595 | -
3-Dehydro-L-gulonate:NAD+ 2-oxidoreductase | 3-dehydro-L-gulonate + NADP+ <=> (4R,5S)-4,5,6-trihydroxy-2,3-dioxohexanoate + H+ + NADPH | cytosol | 1.1.1.130 | ECP03048162_RS21650 | -
2,3 dioxo-L-gulonate reductase | (4R,5S)-4,5,6-trihydroxy-2,3-dioxohexanoate + H+ + NADH => 3-dehydro-L-gulonate + NAD+ | cytosol | 1.1.1.- | ECP03048162_RS21650 | -